AGORA2 Lactococcus garvieae Tac2: N-glycan degradation
Organism: Lactococcus garvieae Tac2
5 reactions and 4 genes.
Reactions are grouped by the subsystem they have in other AGORA2 strains.

1. CMP-N-acetylneuraminate:alpha-N-acetylneuraminyl-2,3-beta-D-galactoside alpha-2,8-N-acetylneuraminyltransferase (ANANBGANANT)
   CMP-N-acetyl-beta-neuraminate(2-) + alpha-N-acetylneuraminosyl-(2->3)-beta-D-galactosyl-(1->4)-beta-D-glucosylceramide(1-) ⇌ CMP + GD3 + proton  (cytoplasm)
   Genes: C268_RS0107170

2. CMP-N-acetylneuraminate:alpha-N-acetylneuraminyl-2,3-beta-D-galactoside alpha-2,8-N-acetylneuraminyltransferase (ANANGAANT)
   alpha-N-Acetylneuraminyl-2,3-beta-D-galactosyl-R + CMP-N-acetyl-beta-neuraminate(2-) ⇌ alpha-N-Acetylneuraminyl-2,8-alpha-N-acetylneuraminyl-2,3-beta-D- galactosyl-R + CMP + proton  (cytoplasm)
   Genes: C268_RS0107170

3. Acylneuraminyl hydrolase (ANH)
   N-acetylneuraminate + GT1b ⇌ GQ1 + Water  (cytoplasm)
   Genes: C268_RS0108300 or C268_RS0104315

4. Acylneuraminyl hydrolase (ANMNLH)
   N-acetylneuraminate + D-galactosyl-N-acylsphingosine + proton ⇌ N-Acetylneuraminyl-Galactosylceramide + Water  (cytoplasm)
   Genes: C268_RS0104315 or C268_RS0108300

5. D-Galactosyl-N-acetyl-D-galactosaminyl-(N-acetylneuraminyl)-D- galactosyl-D-glucosylceramide galactohydrolase (GAGDGGCGH)
   ganglioside GM1 + Water ⇌ N-Acetyl-D-galactosaminyl-1,4-beta-N-acetylneuraminyl-2,3-alpha-D- galactosyl-1,4-beta-D-glucosylceramide + D-Galactose  (cytoplasm)
   Genes: WP_017370654.1